161 (SBRG/bigg_models): Transport, Outer Membrane
Organism: an organism or community that the file does not name
39 reactions and 16 genes.

- N-Acetylneuraminate [extracellular] ⇌ N-Acetylneuraminate [periplasm]. N-acetylneuraminate transport via diffusion (extracellular to periplasm), encoded by SDY_2328 or SDY_0861.
- Adenosine [extracellular] ⇌ Adenosine [periplasm]. Adenosine transport via diffusion (extracellular to periplasm), encoded by SDY_0323.
- Adenosylcobalamin [extracellular] + H+ [periplasm] → H+ [cytosol] + Adenosylcobalamin [periplasm]. Adenosylcobalimin transport via ton system (extermal), encoded by SDY_3762 and (SDY_1316 and SDY_3068 and SDY_3067).
- aerobactin minus Fe3 [periplasm] + H+ [periplasm] → H+ [cytosol] + aerobactin minus Fe3 [extracellular]. Aerobactin secretion (to extracellular), no gene assigned.
- H+ [periplasm] + Aerobactin [extracellular] → H+ [cytosol] + Aerobactin [periplasm]. Aerobactin transport via ton system (extracellular), no gene assigned.
- Cobinamide [extracellular] + H+ [periplasm] → H+ [cytosol] + Cobinamide [periplasm]. Cobinamide transport via ton system (extermal), encoded by SDY_3762 and (SDY_1316 and SDY_3068 and SDY_3067).
- Cob(I)alamin [extracellular] + H+ [periplasm] → H+ [cytosol] + Cob(I)alamin [periplasm]. Cob(1)alamin transport via ton system (extermal), encoded by SDY_3762 and (SDY_1316 and SDY_3068 and SDY_3067).
- H+ [periplasm] + Chloramphenicol [periplasm] → H+ [cytosol] + Chloramphenicol [extracellular]. Chloramphenicol transport via TolC system, encoded by SDY_0456 and SDY_2654 and SDY_3205.
- H+ [periplasm] + coprogen [extracellular] → H+ [cytosol] + coprogen [periplasm]. Coprogen transport via ton system (extracellular), encoded by SDY_2048 and (SDY_1316 and SDY_3068 and SDY_3067).
- Deoxyadenosine [extracellular] ⇌ Deoxyadenosine [periplasm]. Deoxyadenosine transport via diffusion (extracellular to periplasm), encoded by SDY_0323.
- Deoxycytidine [extracellular] ⇌ Deoxycytidine [periplasm]. Deoxycytidine transport via diffusion (extracellular to periplasm), encoded by SDY_0323.
- Dodecanoate (n-C12:0) [extracellular] → Dodecanoate (n-C12:0) [periplasm]. Fatty acid (dodecanoate) transport via facilitated irreversible diffusion (extracellular to periplasm), encoded by SDY_2545.
- doxorubicin [periplasm] + H+ [periplasm] → doxorubicin [extracellular] + H+ [cytosol]. Doxorubicin transport via TolC system, encoded by SDY_0456 and SDY_2654 and SDY_3205.
- Deoxyuridine [extracellular] ⇌ Deoxyuridine [periplasm]. Deoxyuridine transport via diffusion (extracellular to periplasm), encoded by SDY_0323.
- Fe(III)dicitrate [extracellular] + H+ [periplasm] → H+ [cytosol] + Fe(III)dicitrate [periplasm]. Ferric-dicitrate transport via ton system (extracellular), encoded by SDY_4297 and (SDY_1316 and SDY_3068 and SDY_3067).
- H+ [periplasm] + ferric 2,3-dihydroxybenzoylserine [extracellular] → H+ [cytosol] + ferric 2,3-dihydroxybenzoylserine [periplasm]. Ferric 2,3-dihydroxybenzoylserine transport via ton system (extracellular), encoded by SDY_0792 and SDY_1316 and SDY_3068 and SDY_3067.
- Fe(III)hydroxamate [extracellular] + H+ [periplasm] → H+ [cytosol] + Fe(III)hydroxamate [periplasm]. Fe(III)hydroxamine transport via ton system (extracellular), encoded by SDY_0166 and (SDY_1316 and SDY_3068 and SDY_3067).
- H+ [periplasm] + Ferrichrome [extracellular] → H+ [cytosol] + Ferrichrome [periplasm]. Ferrichrome transport via ton system (extracellular), encoded by SDY_0166 and (SDY_1316 and SDY_3068 and SDY_3067).
- Fe-enterobactin [extracellular] + H+ [periplasm] → H+ [cytosol] + Fe-enterobactin [periplasm]. Fe-enterobactin transport via ton system (extracellular), encoded by SDY_0512 and (SDY_1316 and SDY_3068 and SDY_3067).
- ferroxamine [extracellular] + H+ [periplasm] → H+ [cytosol] + ferroxamine [periplasm]. Ferroxamine transport via ton system (extracellular), encoded by SDY_0166 and (SDY_1316 and SDY_3068 and SDY_3067).
- fusidic acid [periplasm] + H+ [periplasm] → H+ [cytosol] + fusidic acid [extracellular]. Fusidic acid transport via TolC system, encoded by SDY_0456 and SDY_2654 and SDY_3205.
- Guanine [extracellular] ⇌ Guanine [periplasm]. Guanine transport via diffusion (extracellular to periplasm), encoded by SDY_0323.
- Hexadecanoate (n-C16:0) [extracellular] → Hexadecanoate (n-C16:0) [periplasm]. Hexadecanoate transport via facilitated irreversible diffusion (extracellular to periplasm), encoded by SDY_2545.
- Hexadecenoate (n-C16:1) [extracellular] → Hexadecenoate (n-C16:1) [periplasm]. Hexadecenoate transport via facilitated irreversible diffusion (extracellular to periplasm), encoded by SDY_2545.
- Inosine [extracellular] ⇌ Inosine [periplasm]. Inosine transport via diffusion (extracellular to periplasm), encoded by SDY_0323.
- minocycline [periplasm] + H+ [periplasm] → minocycline [extracellular] + H+ [cytosol]. Minocycline transport via TolC system, encoded by SDY_0456 and SDY_2654 and SDY_3205.
- myo-Inositol hexakisphosphate [extracellular] → myo-Inositol hexakisphosphate [periplasm]. Myo-inositol phosphate transport via diffusion (extracellular to periplasm), no gene assigned.
- octadecanoate (n-C18:0) [extracellular] → octadecanoate (n-C18:0) [periplasm]. Octadecanoate transport via facilitated irreversible diffusion (extracellular to periplasm), encoded by SDY_2545.
- octadecenoate (n-C18:1) [extracellular] → octadecenoate (n-C18:1) [periplasm]. Octadecenoate (n-C18:1) transport via facilitated irreversible diffusion (extracellular to periplasm), encoded by SDY_2545.
- Protoheme [periplasm] → Protoheme [extracellular]. Protoheme transport irreversible out via diffusion (periplasm to extracellular), no gene assigned.
- tetradecanoate (n-C14:0) [extracellular] → tetradecanoate (n-C14:0) [periplasm]. Tetradecanoate transport via facilitated irreversible diffusion (extracellular to periplasm), encoded by SDY_2545.
- tetradecenoate (n-C14:1) [extracellular] → tetradecenoate (n-C14:1) [periplasm]. Tetradecenoate transport via facilitated irreversible diffusion (extracellular to periplasm), encoded by SDY_2545.
- tetracycline [periplasm] + H+ [periplasm] → tetracycline [extracellular] + H+ [cytosol]. Tetracycline transport via TolC system, encoded by SDY_0456 and SDY_2654 and SDY_3205.
- Uridine [extracellular] ⇌ Uridine [periplasm]. Uridine transport via diffusion (extracellular to periplasm), encoded by SDY_0323.
- 4-Hydroxyphenylacetate [extracellular] ⇌ 4-Hydroxyphenylacetate [periplasm]. 4-hydroxyphenylacetate transport via diffusion (extracellular to periplasm), encoded by SDY_2328 or SDY_0861.
- novobiocin [extracellular] ⇌ novobiocin [periplasm]. Novobiocin transport via diffusion (extracellular to periplasm), spontaneous (no gene).
- H+ [periplasm] + novobiocin [periplasm] → novobiocin [extracellular] + H+ [cytosol]. Novobiocin transport via TolC system, encoded by SDY_0456 and SDY_2654 and SDY_3205.
- rifampin [extracellular] ⇌ rifampin [periplasm]. Rifampin transport via diffusion (extracellular to periplasm), spontaneous (no gene).
- H+ [periplasm] + rifampin [periplasm] → rifampin [extracellular] + H+ [cytosol]. Rifampin transport via TolC system, encoded by SDY_0456 and SDY_2654 and SDY_3205.